Folate biosynthesis in Eucalyptus grandis
Subsystem of Eucalyptus_grandis_SEED_model (dengxiao01/model_contorl), a genome-scale metabolic model of Eucalyptus grandis. It holds 14 reactions and 4 genes.
The model file names no subsystems; reactions are grouped by the subsystem or pathway that their identifiers have in BiGG, VMH, KEGG or MetaCyc, so a group may be only a fragment of its pathway.

- ATP + L-Glutamate + Tetrahydrofolate -> ADP + Phosphate + H+ + THF-L-glutamate in the cytosol_0. Tetrahydrofolate:L-glutamate gamma-ligase (ADP-forming) (EC 6.3.2.17), encoded by Eucgr.J02122.1 or Eucgr.A02294.1.
- ATP + L-Glutamate + Tetrahydrofolate -> ADP + Phosphate + H+ + THF-L-glutamate in the mitochondria_0. Tetrahydrofolate:L-glutamate gamma-ligase (ADP-forming) (EC 6.3.2.17), encoded by Eucgr.J02122.1 or Eucgr.A02294.1.
- L-Glutamine + Chorismate <-> L-Glutamate + ADC in the stroma_0. chorismate:L-glutamine aminotransferase (EC 2.6.1.85), encoded by unknown gene.
- ATP + L-Glutamate + Tetrahydrofolate -> ADP + Phosphate + H+ + THF-L-glutamate in the stroma_0. Tetrahydrofolate:L-glutamate gamma-ligase (ADP-forming) (EC 6.3.2.17), encoded by Eucgr.J02122.1 or Eucgr.A02294.1.
- ADC -> Pyruvate + H+ + ABEE in the stroma_0. aminodeoxychorismate lyase d0 (EC 4.1.3.38), encoded by unknown gene.
- ATP + 6-hydroxymethyl dihydropterin -> AMP + H+ + 2-Amino-4-hydroxy-6-hydroxymethyl-7-8-dihydropteridinediphosphate in the mitochondria_0. ATP 2 amino 4 hydroxy 6 hydroxymethyl 7 8 dihydropteridine 6 pyrophosphotransferase m0 (EC 2.7.6.3), encoded by Eucgr.F03034.1.
- ABEE + 2-Amino-4-hydroxy-6-hydroxymethyl-7-8-dihydropteridinediphosphate -> PPi + H+ + Dihydropteroate in the mitochondria_0. 2 amino 4 hydroxy 6 hydroxymethyl 7 8 dihydropteridine diphosphate 4 aminobenzoate 2 amino 4 hydroxydihydropteridine 6 methenyltransferase m0 (EC 2.5.1.15), encoded by Eucgr.F03034.1.
- ATP + L-Glutamate + Dihydropteroate -> ADP + Phosphate + H+ + Dihydrofolate in the mitochondria_0. 7,8-dihydrofolate synthetase (EC 6.3.2.12, 6.3.2.17), encoded by unknown gene.
- Dihydroneopterin <-> Glycolaldehyde + 6-hydroxymethyl dihydropterin in the cytosol_0. 2 amino 4 hydroxy 6 D erythro 1 2 3 trihydroxypropyl 7 8 dihydropteridine glycolaldehyde lyase (EC 4.1.2.25), encoded by unknown gene.
- ATP + 6-hydroxymethyl dihydropterin -> AMP + H+ + 2-Amino-4-hydroxy-6-hydroxymethyl-7-8-dihydropteridinediphosphate in the cytosol_0. ATP 2 amino 4 hydroxy 6 hydroxymethyl 7 8 dihydropteridine 6 pyrophosphotransferase (EC 2.7.6.3), encoded by Eucgr.F03034.1.
- ABEE + 2-Amino-4-hydroxy-6-hydroxymethyl-7-8-dihydropteridinediphosphate -> PPi + H+ + Dihydropteroate in the cytosol_0. 2 amino 4 hydroxy 6 hydroxymethyl 7 8 dihydropteridine diphosphate 4 aminobenzoate 2 amino 4 hydroxydihydropteridine 6 methenyltransferase (EC 2.5.1.15), encoded by Eucgr.F03034.1.
- Phosphate + Dihydroneopterin <-> H2O + Dihydroneopterin phosphate in the cytosol_0. Dihydroneopterin monophosphate dephosphorylase (EC 3.6.1.-), encoded by unknown gene.
- H2O + 7,8-Dihydroneopterin 3'-triphosphate -> PPi + 2 H+ + Dihydroneopterin phosphate in the cytosol_0. Dihydroneopterin triphosphate pyrophosphatase (EC 3.6.1.-, 3.6.1.67), encoded by Eucgr.B03066.1.
- ADC -> Pyruvate + H+ + ABEE in the cytosol_0. aminodeoxychorismate lyase (EC 4.1.3.38), encoded by unknown gene.

Genes: Eucgr.J02122.1, Eucgr.A02294.1, Eucgr.F03034.1, Eucgr.B03066.1